One subsystem of gapfilled_cpd00002_c0 (C-CoMP-STC/GEM-mit1002), a genome-scale metabolic model of an organism or community that the file does not name: 5 reactions and 3 genes.
The model file names no subsystems; reactions are grouped by the subsystem or pathway that their identifiers have in BiGG, VMH, KEGG or MetaCyc, so a group may be only a fragment of its pathway.

1. 3-Hydroxy-L-kynurenine hydrolase, EC 3.7.1.3
   H2O + 3-Hydroxy-L-kynurenine → L-Alanine + H+ + 3-Hydroxyanthranilate  (cytosol)
   Genes: 1609

2. L-Kynurenine hydrolase, EC 3.7.1.3
   H2O + L-Kynurenine ⇌ L-Alanine + H+ + Anthranilate  (cytosol)
   Genes: 1609

3. Indole-3-acetamide amidohydrolase, EC 3.5.1.4
   H2O + Indole-3-acetamide → NH3 + Indoleacetate  (cytosol)
   Genes: 3639

4. L-tryptophan:oxygen 2,3-oxidoreductase (decyclizing), EC 1.13.11.11, 1.13.11.52
   O2 + L-Tryptophan → N-Formylkynurenine  (cytosol)
   Genes: 1122

5. rxn02989
   2-Amino-3-carboxymuconate semialdehyde → H2O + Quinolinate  (cytosol)

Genes: 1609, 3639, 1122

Subsystem: Tryptophan metabolism